Fatty acid metabolism - Martelella lutilitoris
KEGG pathway mlut01212
Organism: Martelella lutilitoris (Prokaryotes > Bacteria > Alphaproteobacteria > Martelella)
Projected from a reference pathway through KEGG orthologs, so not all of it need apply to this organism.
Class: Pathway map

[Fatty acid biosynthesis, elongation (module M00083, complete in this genome)]
1) Acetyl-[acyl-carrier protein] + Malonyl-[acyl-carrier protein] => Acetoacetyl-[acp]. Acetyl-[acyl-carrier protein] + Malonyl-[acyl-carrier protein] <=> Acetoacetyl-[acp] + CO2 + Acyl-carrier protein (R04355, EC 2.3.1.179, 2.3.1.41). Catalysed by 3-oxoacyl-[acyl-carrier-protein] synthase I: fabB (JET14_02225); 3-oxoacyl-[acyl-carrier-protein] synthase II: fabF (JET14_09095), JET14_10675, JET14_10680.
2) Acetoacetyl-[acp] => (3R)-3-Hydroxybutanoyl-[acyl-carrier protein]. (3R)-3-Hydroxybutanoyl-[acyl-carrier protein] + NADP+ <=> Acetoacetyl-[acp] + NADPH + H+ (R04533, EC 1.1.1.100). Catalysed by 3-oxoacyl-[acyl-carrier protein] reductase: JET14_03030, fabG (JET14_09085), JET14_12730, JET14_17140, JET14_18575, JET14_18815, JET14_20065.
3) (3R)-3-Hydroxybutanoyl-[acyl-carrier protein] => But-2-enoyl-[acyl-carrier protein]. (3R)-3-Hydroxybutanoyl-[acyl-carrier protein] <=> But-2-enoyl-[acyl-carrier protein] + H2O (R04428, EC 4.2.1.59). Catalysed by 3-hydroxyacyl-[acyl-carrier protein] dehydratase / trans-2-decenoyl-[acyl-carrier protein] isomerase: fabA (JET14_02230); 3-hydroxyacyl-[acyl-carrier-protein] dehydratase: JET14_10685, fabZ (JET14_11300).
4) But-2-enoyl-[acyl-carrier protein] => Butyryl-[acp]. Butyryl-[acp] + NAD+ <=> But-2-enoyl-[acyl-carrier protein] + NADH + H+ (R04429, EC 1.3.1.9). Catalysed by enoyl-[acyl-carrier protein] reductase I: fabI (JET14_02220), fabI (JET14_06320). Alternatively: Butyryl-[acp] + NADP+ <=> But-2-enoyl-[acyl-carrier protein] + NADPH + H+ (R04430, EC 1.3.1.10). Catalysed by enoyl-[acyl-carrier protein] reductase I: fabI.
5) Butyryl-[acp] + Malonyl-[acyl-carrier protein] => 3-Oxohexanoyl-[acp]. Butyryl-[acp] + Malonyl-[acyl-carrier protein] <=> 3-Oxohexanoyl-[acp] + CO2 + Acyl-carrier protein (R04952, EC 2.3.1.179, 2.3.1.41). Catalysed by 3-oxoacyl-[acyl-carrier-protein] synthase I: fabB; 3-oxoacyl-[acyl-carrier-protein] synthase II: fabF, JET14_10675, JET14_10680.
6) 3-Oxohexanoyl-[acp] => (3R)-3-Hydroxyhexanoyl-[acyl-carrier protein]. (3R)-3-Hydroxyhexanoyl-[acyl-carrier protein] + NADP+ <=> 3-Oxohexanoyl-[acp] + NADPH + H+ (R04953, EC 1.1.1.100). Catalysed by 3-oxoacyl-[acyl-carrier protein] reductase: JET14_03030, fabG, JET14_12730, JET14_17140, JET14_18575, JET14_18815, JET14_20065.
7) (3R)-3-Hydroxyhexanoyl-[acyl-carrier protein] => trans-Hex-2-enoyl-[acp]. (3R)-3-Hydroxyhexanoyl-[acyl-carrier protein] <=> trans-Hex-2-enoyl-[acp] + H2O (R04954, EC 4.2.1.59). Catalysed by 3-hydroxyacyl-[acyl-carrier protein] dehydratase / trans-2-decenoyl-[acyl-carrier protein] isomerase: fabA; 3-hydroxyacyl-[acyl-carrier-protein] dehydratase: JET14_10685, fabZ.
8) trans-Hex-2-enoyl-[acp] => Hexanoyl-[acp]. Hexanoyl-[acp] + NAD+ <=> trans-Hex-2-enoyl-[acp] + NADH + H+ (R04955, EC 1.3.1.9). Catalysed by enoyl-[acyl-carrier protein] reductase I: fabI. Alternatively: Hexanoyl-[acp] + NADP+ <=> trans-Hex-2-enoyl-[acp] + NADPH + H+ (R04956, EC 1.3.1.10). Catalysed by enoyl-[acyl-carrier protein] reductase I: fabI.
9) Hexanoyl-[acp] + Malonyl-[acyl-carrier protein] => 3-Oxooctanoyl-[acp]. Hexanoyl-[acp] + Malonyl-[acyl-carrier protein] <=> 3-Oxooctanoyl-[acp] + CO2 + Acyl-carrier protein (R04957, EC 2.3.1.179, 2.3.1.41). Catalysed by 3-oxoacyl-[acyl-carrier-protein] synthase I: fabB; 3-oxoacyl-[acyl-carrier-protein] synthase II: fabF, JET14_10675, JET14_10680.
10) 3-Oxooctanoyl-[acp] => (3R)-3-Hydroxyoctanoyl-[acyl-carrier protein]. (3R)-3-Hydroxyoctanoyl-[acyl-carrier protein] + NADP+ <=> 3-Oxooctanoyl-[acp] + NADPH + H+ (R04536, EC 1.1.1.100). Catalysed by 3-oxoacyl-[acyl-carrier protein] reductase: JET14_03030, fabG, JET14_12730, JET14_17140, JET14_18575, JET14_18815, JET14_20065.
11) (3R)-3-Hydroxyoctanoyl-[acyl-carrier protein] => trans-Oct-2-enoyl-[acp]. (3R)-3-Hydroxyoctanoyl-[acyl-carrier protein] <=> trans-Oct-2-enoyl-[acp] + H2O (R04537, EC 4.2.1.59). Catalysed by 3-hydroxyacyl-[acyl-carrier protein] dehydratase / trans-2-decenoyl-[acyl-carrier protein] isomerase: fabA; 3-hydroxyacyl-[acyl-carrier-protein] dehydratase: JET14_10685, fabZ.
12) trans-Oct-2-enoyl-[acp] => Octanoyl-[acp]. Octanoyl-[acp] + NAD+ <=> trans-Oct-2-enoyl-[acp] + NADH + H+ (R04958, EC 1.3.1.9). Catalysed by enoyl-[acyl-carrier protein] reductase I: fabI. Alternatively: Octanoyl-[acp] + NADP+ <=> trans-Oct-2-enoyl-[acp] + NADPH + H+ (R04959, EC 1.3.1.10). Catalysed by enoyl-[acyl-carrier protein] reductase I: fabI.
13) Octanoyl-[acp] + Malonyl-[acyl-carrier protein] => 3-Oxodecanoyl-[acp]. Octanoyl-[acp] + Malonyl-[acyl-carrier protein] <=> 3-Oxodecanoyl-[acp] + CO2 + Acyl-carrier protein (R04960, EC 2.3.1.179, 2.3.1.41). Catalysed by 3-oxoacyl-[acyl-carrier-protein] synthase I: fabB; 3-oxoacyl-[acyl-carrier-protein] synthase II: fabF, JET14_10675, JET14_10680.
14) 3-Oxodecanoyl-[acp] => (3R)-3-Hydroxydecanoyl-[acyl-carrier protein]. (3R)-3-Hydroxydecanoyl-[acyl-carrier protein] + NADP+ <=> 3-Oxodecanoyl-[acp] + NADPH (R04534, EC 1.1.1.100). Catalysed by 3-oxoacyl-[acyl-carrier protein] reductase: JET14_03030, fabG, JET14_12730, JET14_17140, JET14_18575, JET14_18815, JET14_20065.
15) (3R)-3-Hydroxydecanoyl-[acyl-carrier protein] => trans-Dec-2-enoyl-[acp]. (3R)-3-Hydroxydecanoyl-[acyl-carrier protein] <=> trans-Dec-2-enoyl-[acp] + H2O (R04535, EC 4.2.1.59). Catalysed by 3-hydroxyacyl-[acyl-carrier protein] dehydratase / trans-2-decenoyl-[acyl-carrier protein] isomerase: fabA; 3-hydroxyacyl-[acyl-carrier-protein] dehydratase: JET14_10685, fabZ.
16) trans-Dec-2-enoyl-[acp] => Decanoyl-[acp]. Decanoyl-[acp] + NAD+ <=> trans-Dec-2-enoyl-[acp] + NADH + H+ (R04961, EC 1.3.1.9). Catalysed by enoyl-[acyl-carrier protein] reductase I: fabI. Alternatively: Decanoyl-[acp] + NADP+ <=> trans-Dec-2-enoyl-[acp] + NADPH + H+ (R04962, EC 1.3.1.10). Catalysed by enoyl-[acyl-carrier protein] reductase I: fabI.
17) Decanoyl-[acp] + Malonyl-[acyl-carrier protein] => 3-Oxododecanoyl-[acp]. Decanoyl-[acp] + Malonyl-[acyl-carrier protein] <=> 3-Oxododecanoyl-[acp] + CO2 + Acyl-carrier protein (R04963, EC 2.3.1.179, 2.3.1.41). Catalysed by 3-oxoacyl-[acyl-carrier-protein] synthase I: fabB; 3-oxoacyl-[acyl-carrier-protein] synthase II: fabF, JET14_10675, JET14_10680.
18) 3-Oxododecanoyl-[acp] => (3R)-3-Hydroxydodecanoyl-[acyl-carrier protein]. (3R)-3-Hydroxydodecanoyl-[acyl-carrier protein] + NADP+ <=> 3-Oxododecanoyl-[acp] + NADPH + H+ (R04964, EC 1.1.1.100). Catalysed by 3-oxoacyl-[acyl-carrier protein] reductase: JET14_03030, fabG, JET14_12730, JET14_17140, JET14_18575, JET14_18815, JET14_20065.
19) (3R)-3-Hydroxydodecanoyl-[acyl-carrier protein] => trans-Dodec-2-enoyl-[acp]. (3R)-3-Hydroxydodecanoyl-[acyl-carrier protein] <=> trans-Dodec-2-enoyl-[acp] + H2O (R04965, EC 4.2.1.59). Catalysed by 3-hydroxyacyl-[acyl-carrier protein] dehydratase / trans-2-decenoyl-[acyl-carrier protein] isomerase: fabA; 3-hydroxyacyl-[acyl-carrier-protein] dehydratase: JET14_10685, fabZ.
20) trans-Dodec-2-enoyl-[acp] => Dodecanoyl-[acyl-carrier protein]. Dodecanoyl-[acyl-carrier protein] + NAD+ <=> trans-Dodec-2-enoyl-[acp] + NADH + H+ (R04724, EC 1.3.1.9). Catalysed by enoyl-[acyl-carrier protein] reductase I: fabI. Alternatively: Dodecanoyl-[acyl-carrier protein] + NADP+ <=> trans-Dodec-2-enoyl-[acp] + NADPH + H+ (R04725, EC 1.3.1.10). Catalysed by enoyl-[acyl-carrier protein] reductase I: fabI.
21) Dodecanoyl-[acyl-carrier protein] + Malonyl-[acyl-carrier protein] => 3-Oxotetradecanoyl-[acp]. Dodecanoyl-[acyl-carrier protein] + Malonyl-[acyl-carrier protein] <=> 3-Oxotetradecanoyl-[acp] + CO2 + Acyl-carrier protein (R04726, EC 2.3.1.179, 2.3.1.41). Catalysed by 3-oxoacyl-[acyl-carrier-protein] synthase I: fabB; 3-oxoacyl-[acyl-carrier-protein] synthase II: fabF, JET14_10675, JET14_10680.
22) 3-Oxotetradecanoyl-[acp] => (3R)-3-Hydroxytetradecanoyl-[acyl-carrier protein]. (3R)-3-Hydroxytetradecanoyl-[acyl-carrier protein] + NADP+ <=> 3-Oxotetradecanoyl-[acp] + NADPH + H+ (R04566, EC 1.1.1.100). Catalysed by 3-oxoacyl-[acyl-carrier protein] reductase: JET14_03030, fabG, JET14_12730, JET14_17140, JET14_18575, JET14_18815, JET14_20065.
23) (3R)-3-Hydroxytetradecanoyl-[acyl-carrier protein] => trans-Tetradec-2-enoyl-[acp]. (3R)-3-Hydroxytetradecanoyl-[acyl-carrier protein] <=> trans-Tetradec-2-enoyl-[acp] + H2O (R04568, EC 4.2.1.59). Catalysed by 3-hydroxyacyl-[acyl-carrier protein] dehydratase / trans-2-decenoyl-[acyl-carrier protein] isomerase: fabA; 3-hydroxyacyl-[acyl-carrier-protein] dehydratase: JET14_10685, fabZ.
24) trans-Tetradec-2-enoyl-[acp] => Tetradecanoyl-[acp]. Tetradecanoyl-[acp] + NAD+ <=> trans-Tetradec-2-enoyl-[acp] + NADH + H+ (R04966, EC 1.3.1.9). Catalysed by enoyl-[acyl-carrier protein] reductase I: fabI. Alternatively: Tetradecanoyl-[acp] + NADP+ <=> trans-Tetradec-2-enoyl-[acp] + NADPH + H+ (R04967, EC 1.3.1.10). Catalysed by enoyl-[acyl-carrier protein] reductase I: fabI.
25) Tetradecanoyl-[acp] + Malonyl-[acyl-carrier protein] => 3-Oxohexadecanoyl-[acp]. Tetradecanoyl-[acp] + Malonyl-[acyl-carrier protein] <=> 3-Oxohexadecanoyl-[acp] + CO2 + Acyl-carrier protein (R04968, EC 2.3.1.179, 2.3.1.41). Catalysed by 3-oxoacyl-[acyl-carrier-protein] synthase I: fabB; 3-oxoacyl-[acyl-carrier-protein] synthase II: fabF, JET14_10675, JET14_10680.
26) 3-Oxohexadecanoyl-[acp] => (3R)-3-Hydroxypalmitoyl-[acyl-carrier protein]. (3R)-3-Hydroxypalmitoyl-[acyl-carrier protein] + NADP+ <=> 3-Oxohexadecanoyl-[acp] + NADPH + H+ (R04543, EC 1.1.1.100). Catalysed by 3-oxoacyl-[acyl-carrier protein] reductase: JET14_03030, fabG, JET14_12730, JET14_17140, JET14_18575, JET14_18815, JET14_20065.
27) (3R)-3-Hydroxypalmitoyl-[acyl-carrier protein] => trans-Hexadec-2-enoyl-[acp]. (3R)-3-Hydroxypalmitoyl-[acyl-carrier protein] <=> trans-Hexadec-2-enoyl-[acp] + H2O (R04544, EC 4.2.1.59). Catalysed by 3-hydroxyacyl-[acyl-carrier protein] dehydratase / trans-2-decenoyl-[acyl-carrier protein] isomerase: fabA; 3-hydroxyacyl-[acyl-carrier-protein] dehydratase: JET14_10685, fabZ.
28) trans-Hexadec-2-enoyl-[acp] => Hexadecanoyl-[acp]. Hexadecanoyl-[acp] + NAD+ <=> trans-Hexadec-2-enoyl-[acp] + NADH + H+ (R04969, EC 1.3.1.9). Catalysed by enoyl-[acyl-carrier protein] reductase I: fabI. Alternatively: Hexadecanoyl-[acp] + NADP+ <=> trans-Hexadec-2-enoyl-[acp] + NADPH + H+ (R04970, EC 1.3.1.10). Catalysed by enoyl-[acyl-carrier protein] reductase I: fabI.

[Fatty acid biosynthesis, initiation (module M00082, complete in this genome)]
1) Acetyl-CoA => Malonyl-CoA. ATP + Acetyl-CoA + HCO3- <=> ADP + Orthophosphate + Malonyl-CoA (R00742, EC 6.4.1.2). Catalysed by acetyl-CoA carboxylase, biotin carboxylase subunit: accC (JET14_06605); acetyl-CoA carboxylase carboxyl transferase subunit alpha: JET14_02605; acetyl-CoA carboxylase carboxyl transferase subunit beta: JET14_00155; acetyl-CoA carboxylase biotin carboxyl carrier protein: JET14_06610.
2) Malonyl-CoA => Malonyl-[acyl-carrier protein]. Malonyl-CoA + Acyl-carrier protein <=> CoA + Malonyl-[acyl-carrier protein] (R01626, EC 2.3.1.39). Catalysed by [acyl-carrier-protein] S-malonyltransferase: fabD (JET14_09080).
3) From the substrate of step 1: Acetyl-CoA => Acetyl-[acyl-carrier protein]. Reaction R01624. No gene is listed for this step.
4) Acetyl-[acyl-carrier protein] + Malonyl-[acyl-carrier protein] => Acetoacetyl-[acp]. Reaction R04355 (fabB, fabF, JET14_10675, JET14_10680), as in step 1 of module M00083.
- Alternative to steps 3-4: Acetyl-CoA + Malonyl-[acyl-carrier protein] => Acetoacetyl-[acp]. Acetyl-CoA + Malonyl-[acyl-carrier protein] <=> Acetoacetyl-[acp] + CoA + CO2 (R10707, EC 2.3.1.180). Catalysed by 3-oxoacyl-[acyl-carrier-protein] synthase III: JET14_05870.

[Further reactions]
- (S)-3-Hydroxyhexadecanoyl-CoA <=> 3-Oxopalmitoyl-CoA. (S)-3-Hydroxyhexadecanoyl-CoA + NAD+ <=> 3-Oxopalmitoyl-CoA + NADH + H+ (R04737, EC 1.1.1.35). Catalysed by 3-hydroxyacyl-CoA dehydrogenase: JET14_00945, JET14_17175.
- (S)-3-Hydroxytetradecanoyl-CoA <=> 3-Oxotetradecanoyl-CoA. (S)-3-Hydroxytetradecanoyl-CoA + NAD+ <=> 3-Oxotetradecanoyl-CoA + NADH (R04739, EC 1.1.1.35). Catalysed by 3-hydroxyacyl-CoA dehydrogenase: JET14_00945, JET14_17175.
- (S)-3-Hydroxydodecanoyl-CoA <=> 3-Oxododecanoyl-CoA. (S)-3-Hydroxydodecanoyl-CoA + NAD+ <=> 3-Oxododecanoyl-CoA + NADH + H+ (R04741, EC 1.1.1.35). Catalysed by 3-hydroxyacyl-CoA dehydrogenase: JET14_00945, JET14_17175.
- (S)-Hydroxydecanoyl-CoA <=> 3-Oxodecanoyl-CoA. (S)-Hydroxydecanoyl-CoA + NAD+ <=> 3-Oxodecanoyl-CoA + NADH + H+ (R04743, EC 1.1.1.35). Catalysed by 3-hydroxyacyl-CoA dehydrogenase: JET14_00945, JET14_17175.
- (S)-3-Hydroxyoctanoyl-CoA <=> 3-Oxooctanoyl-CoA. (S)-3-Hydroxyoctanoyl-CoA + NAD+ <=> 3-Oxooctanoyl-CoA + NADH + H+ (R04745, EC 1.1.1.35). Catalysed by 3-hydroxyacyl-CoA dehydrogenase: JET14_00945, JET14_17175.
- (S)-Hydroxyhexanoyl-CoA <=> 3-Oxohexanoyl-CoA. (S)-Hydroxyhexanoyl-CoA + NAD+ <=> 3-Oxohexanoyl-CoA + NADH + H+ (R04748, EC 1.1.1.35). Catalysed by 3-hydroxyacyl-CoA dehydrogenase: JET14_00945, JET14_17175.
- 3-Oxohexanoyl-CoA <=> Butanoyl-CoA + Acetyl-CoA. Acetyl-CoA + Butanoyl-CoA <=> CoA + 3-Oxohexanoyl-CoA (R01177, EC 2.3.1.9). Catalysed by acetyl-CoA C-acetyltransferase: JET14_04815.
- (S)-3-Hydroxybutanoyl-CoA <=> Acetoacetyl-CoA. (S)-3-Hydroxybutanoyl-CoA + NAD+ <=> Acetoacetyl-CoA + NADH + H+ (R01975, EC 1.1.1.35). Catalysed by 3-hydroxyacyl-CoA dehydrogenase: JET14_00945, JET14_17175.
- Acetoacetyl-CoA <=> Acetyl-CoA. 2 Acetyl-CoA <=> CoA + Acetoacetyl-CoA (R00238, EC 2.3.1.9). Catalysed by acetyl-CoA C-acetyltransferase: JET14_04815.
- Hexadecanoyl-[acp] => 3-Oxostearoyl-[acp]. Hexadecanoyl-[acp] + Malonyl-[acyl-carrier protein] <=> 3-Oxostearoyl-[acp] + Acyl-carrier protein + CO2 (R07762, EC 2.3.1.179, 2.3.1.41). Catalysed by 3-oxoacyl-[acyl-carrier-protein] synthase I: fabB; 3-oxoacyl-[acyl-carrier-protein] synthase II: fabF, JET14_10675, JET14_10680.
- 3-Oxostearoyl-[acp] => (3R)-3-Hydroxyoctadecanoyl-[acyl-carrier protein]. 3-Oxostearoyl-[acp] + NADPH + H+ <=> (3R)-3-Hydroxyoctadecanoyl-[acyl-carrier protein] + NADP+ (R07763, EC 1.1.1.100). Catalysed by 3-oxoacyl-[acyl-carrier protein] reductase: JET14_03030, fabG, JET14_12730, JET14_17140, JET14_18575, JET14_18815, JET14_20065.
- (3R)-3-Hydroxyoctadecanoyl-[acyl-carrier protein] => (2E)-Octadecenoyl-[acp]. (3R)-3-Hydroxyoctadecanoyl-[acyl-carrier protein] <=> (2E)-Octadecenoyl-[acp] + H2O (R07764, EC 2.3.1.-, 4.2.1.-). Catalysed by 3-hydroxyacyl-[acyl-carrier-protein] dehydratase: JET14_10685, fabZ.
- (2E)-Octadecenoyl-[acp] => Octadecanoyl-[acyl-carrier protein]. (2E)-Octadecenoyl-[acp] + NADH + H+ <=> Octadecanoyl-[acyl-carrier protein] + NAD+ (R07765, EC 1.3.1.9). Catalysed by enoyl-[acyl-carrier protein] reductase I: fabI.

[Modules complete in this genome]
- Fatty acid biosynthesis, initiation (M00082)
- Fatty acid biosynthesis, elongation (M00083)
